N-Glycan biosynthesis in Aciduliprofundum sp. (strain MAR08-339)
Subsystem of Path2Models BMID000000142749, a genome-scale metabolic model of Aciduliprofundum sp. (strain MAR08-339). It holds 3 reactions and 3 genes.
The model assigns no subsystems; reactions are grouped by the KEGG pathway of their KEGG reaction, so a group may be only a fragment of its pathway. Arrows are two-way because the pipeline did not curate directions.

1. R05976_c (MNXR36248_i), EC 2.4.99.18
   Dolichyl diphosphate + MNXM9288 ⇌ Protein asparagine + MNXM9308  (intracellular)
   Genes: ACIM339_RS03650

2. UDP-N-acetyl-D-glucosamine:dolichyl-phosphate N-acetyl-D-glucosamine phosphotransferase (MNXR35552_i), EC 2.7.8.15
   UDP-N-acetyl-alpha-D-glucosamine(2-) + Dolichyl phosphate ⇌ UMP(2-) + N-Acetyl-D-glucosaminyldiphosphodolichol  (intracellular)
   Genes: ACIM339_RS03940

3. GDPmannose:dolichyl-phosphate O-beta-D-mannosyltransferase (MNXR59218_i), EC 2.4.1.83
   H(+) + GDP-alpha-D-mannose + Dolichyl phosphate ⇌ Dolichyl phosphate D-mannose + GDP(2-)  (intracellular)
   Genes: ACIM339_RS04150